Lysine biosynthesis in Carboxydothermus hydrogenoformans
Subsystem of Carboxydothermus hydrogenoformans Z-2901 (ModelSEED/ProjectNotebooks), a genome-scale metabolic model of Carboxydothermus hydrogenoformans. It holds 10 reactions and 7 genes.
The model file names no subsystems; reactions are grouped by the subsystem or pathway that their identifiers have in BiGG, VMH, KEGG or MetaCyc, so a group may be only a fragment of its pathway.

- L-2-Amino-6-oxopimelate => H+ + H2O + tetrahydrodipicolinate in the cytosol. rxn03012 (EC 3.5.99.-), spontaneous (no gene).
- NADP + tetrahydrodipicolinate <=> H+ + Dihydrodipicolinate + NADPH in the cytosol. 2,3,4,5-Tetrahydrodipicolinate:NADP+ oxidoreductase (EC 1.3.1.26), encoded by peg_1197.
- Acetyl-CoA + H2O + tetrahydrodipicolinate <=> L-2-Acetamido-6-oxopimelate + CoA in the cytosol. Acetyl-CoA:L-2,3,4,5-tetrahydrodipicolinate N2-acetyltransferase (EC 2.3.1.89), encoded by GAP.
- 2-Oxoglutarate + N-acetyl-LL-2,6-diaminopimelate <=> L-2-Acetamido-6-oxopimelate + L-Glutamate in the cytosol. Acetyl-L,L-diaminopimelate aminotransferase (EC 2.6.1.-), encoded by GAP.
- N-acetyl-LL-2,6-diaminopimelate + H2O <=> Acetate + LL-2,6-Diaminopimelate in the cytosol. N6-Acetyl-LL-2,6-diaminoheptanedioate amidohydrolase (EC 3.5.1.47), encoded by GAP.
- 2-Oxoglutarate + LL-2,6-Diaminopimelate => H+ + H2O + tetrahydrodipicolinate + L-Glutamate in the cytosol. LL-2,6-diaminoheptanedioate:2-oxoglutarate aminotransferase (EC 2.6.1.83), encoded by peg_46.
- LL-2,6-Diaminopimelate <=> meso-2,6-Diaminopimelate in the cytosol. LL-2,6-Diaminoheptanedioate 2-epimerase (EC 5.1.1.7), encoded by peg_47.
- H+ + meso-2,6-Diaminopimelate => CO2 + L-Lysine in the cytosol. meso-2,6-Diaminoheptanedioate carboxy-lyase (EC 4.1.1.20), encoded by peg_2594.
- meso-2,6-Diaminopimelate + ATP + UDP-N-acetylmuramoyl-L-alanyl-D-glutamate => ADP + H+ + UDP-N-acetylmuramoyl-L-alanyl-D-gamma-glutamyl-meso-2-6-diaminopimelate + Phosphate in the cytosol. UDP-N-acetylmuramoyl-L-alanyl-D-glutamate:meso-2,6- (EC 6.3.2.13), encoded by peg_1862.
- ATP + Ala-Ala + UDP-N-acetylmuramoyl-L-alanyl-D-gamma-glutamyl-meso-2-6-diaminopimelate => ADP + H+ + UDP-N-acetylmuramoyl-L-alanyl-D-glutamyl-6-carboxy-L-lysyl-D-alanyl- D-alanine + Phosphate in the cytosol. UDP-N-acetylmuramoyl-L-alanyl-D-glutamyl-meso-2,6- (EC 6.3.2.10, 6.3.2.15), encoded by peg_1861.

Genes: peg_2594, peg_1197, GAP, peg_46, peg_47, peg_1861, peg_1862